Limonene and pinene degradation in Pseudomonas aeruginosa
Subsystem of Pseudomonas_aeruginosa_W16407_SEED_model (liaochen1988/Source_code_for_Pseudomonas_Metabolomics_Paper), a genome-scale metabolic model of Pseudomonas aeruginosa. It holds 3 reactions and 2 genes.
The model file names no subsystems; reactions are grouped by the subsystem or pathway that their identifiers have in BiGG, VMH, KEGG or MetaCyc, so a group may be only a fragment of its pathway.

- H2O + NAD + trans-2-Methyl-5-isopropylhexa-2,5-dienal <=> NADH + 2 H+ + trans-2-Methyl-5-isopropylhexa-2,5-dienoic acid in the cytosol_0. trans-2-Methyl-5-isopropylhexa-2,5-dienal dehydrogenase (EC 1.2.1.-), encoded by fig|287.6633.peg.2073.
- H2O + NAD + cis-2-Methyl-5-isopropylhexa-2,5-dienal <=> NADH + 2 H+ + cis-2-Methyl-5-isopropylhexa-2,5-dienoic acid in the cytosol_0. cis-2-Methyl-5-isopropylhexa-2,5-dienal dehydrogenase (EC 1.2.1.-), encoded by fig|287.6633.peg.2073.
- H2O + 3-Isopropylbut-3-enoyl-CoA <=> CoA + 2 H+ + 3-Isopropylbut-3-enoic acid in the cytosol_0. 3-Isopropylbut-3-enoyl-CoA thioesterase (EC 3.1.2.-), encoded by fig|287.6633.peg.1459.

Genes: fig|287.6633.peg.2073, fig|287.6633.peg.1459